De Novo Triacylglycerol Biosynthesis TG(18:3(6Z,9Z,12Z)/18:0/18:3(6Z,9Z,12Z)) (SMP0024457, PW025332)

Organism: Homo sapiens
Category: Metabolite Pathway / Metabolic

Summary:
A triglyceride (TG, triacylglycerol, TAG, or triacylglyceride) is an ester derived from glycerol and three fatty acids. Triglycerides are the main constituents of body fat in humans and other animals, as well as vegetable fat. They are also present in the blood to enable the bidirectional transference of adipose fat and blood glucose from the liver, and are a major component of human skin oils. (Wikipedia) De novo biosynthesis of triglycerides is also known as the phosphatidic acid pathway, and it is mainly associated with the liver and adipose tissue. All membrane-localized enzymes are coloured dark green in the image. First, dihydroxyacetone phosphate (or glycerone phosphate) from glycolysis is used by the cytosolic enzyme glycerol-3-phosphate dehydrogenase [NAD(+)] to synthesize sn-glycerol 3-phosphate. Second, the mitochondrial outer membrane enzyme glycerol-3-phosphate acyltransferase esterifies an acyl-group to the sn-1 position of sn-glycerol 3-phosphate to form 1-acyl-sn-glycerol 3-phosphate (lysophosphatidic acid or LPA). The next three steps are localized to the endoplasmic reticulum membrane. The enzyme 1-acyl-sn-glycerol-3-phosphate acyltransferase converts LPA into phosphatidic acid (1,2-diacyl-sn-glycerol 3-phosphate) by esterifying an acyl-group to the sn-2 position of the glycerol backbone. Next, magnesium-dependent phosphatidate phosphatase catalyzes the conversion of phosphatidic acid into diacylglycerol. Last, the enzyme diacylglycerol O-acyltransferase synthesizes triacylglycerol from diacylglycerol and a fatty acyl-CoA.

Reactions:
1. NADH + Dihydroxyacetone phosphate + Hydrogen Ion => NAD + Glycerol 3-phosphate; enzyme: Glycerol-3-phosphate dehydrogenase [NAD(+)], cytoplasmic (GPD1)
2. gamma-Linolenoyl-CoA + Glycerol 3-phosphate => Coenzyme A + LPA(18:3(6Z,9Z,12Z)/0:0); enzyme: Glycerol-3-phosphate acyltransferase 1, mitochondrial (GPAM)
3. Stearoyl-CoA + LPA(18:3(6Z,9Z,12Z)/0:0) => Coenzyme A + PA(18:3(6Z,9Z,12Z)/18:0); enzyme: 1-acyl-sn-glycerol-3-phosphate acyltransferase alpha (AGPAT1)
4. PA(18:3(6Z,9Z,12Z)/18:0) + Water => DG(18:3(6Z,9Z,12Z)/18:0/0:0) + Phosphate; enzyme: Phosphatidate phosphatase LPIN1 (LPIN1)
5. gamma-Linolenoyl-CoA + DG(18:3(6Z,9Z,12Z)/18:0/0:0) => Coenzyme A + TG(18:3(6Z,9Z,12Z)/18:0/18:3(6Z,9Z,12Z)); enzyme: Diacylglycerol O-acyltransferase 1 (DGAT1)

Linked pathways:
Glycolysis via Dihydroxyacetone phosphate

Proteins:
Glycerol-3-phosphate acyltransferase 1, mitochondrial (GPAM, Q9HCL2); Glycerol-3-phosphate dehydrogenase [NAD(+)], cytoplasmic (GPD1, P21695); 1-acyl-sn-glycerol-3-phosphate acyltransferase alpha (AGPAT1, Q99943); Diacylglycerol O-acyltransferase 1 (DGAT1, O75907); Phosphatidate phosphatase LPIN1 (LPIN1, Q14693)

Metabolites:
Coenzyme A; DG(18:3(6Z,9Z,12Z)/18:0/0:0); Dihydroxyacetone phosphate; Glycerol 3-phosphate; Hydrogen Ion; LPA(18:3(6Z,9Z,12Z)/0:0); NAD; NADH; PA(18:3(6Z,9Z,12Z)/18:0); Phosphate; Stearoyl-CoA; TG(18:3(6Z,9Z,12Z)/18:0/18:3(6Z,9Z,12Z)); Water; gamma-Linolenoyl-CoA

References:
PMID 18238778, PMID 21873652, PMID 16214399, PMID 8944226, PMID 24549054, PMID 7772607, PMID 14702039, PMID 17974005